Pathway: Bacterial secretion system - Curtobacterium sp. 458
KEGG pathway curb03070
Organism: Curtobacterium sp. 458 (Prokaryotes > Bacteria > Actinomycetota > Curtobacterium)
Genes are placed on KEGG's reference pathway by orthology. The organism may not use every step.
Only part of this genome's gene assignments is listed here.
Class: Environmental Information Processing > Membrane transport

Gram-negative bacteria secrete a wide range of proteins whose functions include biogenesis of organelles, such as pilli and flagella, nutrient acquisition, virulence, and efflux of drugs and other toxins. Six distinct secretion systems have been shown to mediate protein export through the inner and outer membranes of Gram-negative bacteria. These pathways are highly conserved throughout the Gram-negative bacterial species. In Gram-positive bacteria, secreted proteins are commonly translocated across the single membrane by the Sec pathway or the two-arginine (Tat) pathway.

Genes:
* secE (QPJ90_10730): preprotein translocase subunit SecE [K03073]
* secF (QPJ90_13800): preprotein translocase subunit SecF [K03074]
* secG (QPJ90_13325): preprotein translocase subunit SecG [K03075]
* secY (QPJ90_06245): preprotein translocase subunit SecY [K03076]
* ftsY (QPJ90_12050): fused signal recognition particle receptor [K03110]
